One subsystem of AGORA2 Escherichia coli KTE170, a genome-scale metabolic model of Escherichia coli KTE170, version 2.01: 13 reactions and 14 genes.

1. adenylsuccinate lyase, EC 4.3.2.2
   N6-(1,2-Dicarboxyethyl)-AMP <=> AMP + Fumarate  (cytosol)
   Genes: (WP_000423742.1 or A31O_RS16175) or (WP_000423742.1 or A31O_RS16175)

2. adenylosuccinate lyase, EC 4.3.2.2
   (S)-2-[5-Amino-1-(5-phospho-D-ribosyl)imidazole-4-carboxamido]succinate <=> 5-Amino-1-(5-Phospho-D-ribosyl)imidazole-4-carboxamide + Fumarate  (cytosol)
   Genes: (WP_000423742.1 or A31O_RS16175) or (WP_000423742.1 or A31O_RS16175)

3. Phosphoribosylaminoimidazolecarboxamide Formyltransferase, EC 2.1.2.3
   10-Formyltetrahydrofolate + 5-Amino-1-(5-Phospho-D-ribosyl)imidazole-4-carboxamide <=> 5-Formamido-1-(5-phospho-D-ribosyl)imidazole-4-carboxamide + 5,6,7,8-Tetrahydrofolate  (cytosol)
   Genes: 1182737.3.5111_12.peg

4. IMP Cyclohydrolase, EC 2.1.2.3, 3.5.4.10
   H2O + IMP <=> 5-Formamido-1-(5-phospho-D-ribosyl)imidazole-4-carboxamide  (cytosol)
   Genes: 1182737.3.5111_12.peg

5. Glutamine Phosphoribosyldiphosphate Amidotransferase, EC 2.4.2.14
   L-glutamine + H2O + 5-Phospho-alpha-D-ribose 1-diphosphate => L-glutamate + Diphosphate + 5-Phospho-beta-D-ribosylamine  (cytosol)
   Genes: 1182737.3.3283.peg

6. phosphoribosylglycinamide synthetase, EC 6.3.4.13
   ATP + Glycine + 5-Phospho-beta-D-ribosylamine => ADP + N1-(5-Phospho-D-ribosyl)glycinamide + H+ + phosphate  (cytosol)
   Genes: 1182737.3.5110.peg

7. phosphoribosylglycinamide formyltransferase, irreversible, EC 2.1.2.2
   10-Formyltetrahydrofolate + N1-(5-Phospho-D-ribosyl)glycinamide => N2-Formyl-N1-(5-phospho-D-ribosyl)glycinamide + H+ + 5,6,7,8-Tetrahydrofolate  (cytosol)
   Genes: 1182737.3.2668_4.peg or 1182737.3.3446_3.peg

8. Phosphoribosylformylglycinamidine Synthase, EC 6.3.5.3
   ATP + N2-Formyl-N1-(5-phospho-D-ribosyl)glycinamide + L-glutamine + H2O => ADP + 2-(Formamido)-N1-(5-phospho-D-ribosyl)acetamidine + L-glutamate + H+ + phosphate  (cytosol)
   Genes: 1182737.3.3513_5_6.peg or 1182737.3.3513_5_6.peg

9. phosphoribosylaminoimidazole synthase, EC 6.3.3.1
   ATP + 2-(Formamido)-N1-(5-phospho-D-ribosyl)acetamidine => ADP + 5-amino-1-(5-phospho-D-ribosyl)imidazole + 2 H+ + phosphate  (cytosol)
   Genes: 1182737.3.3445_8.peg

10. Phosphoribosylaminoimidazole carboxylase, EC 4.1.1.21
   5-amino-1-(5-phospho-D-ribosyl)imidazole + ATP + Bicarbonate => 5-amino-1-(5-phospho-D-ribosyl)imidazole-4-carboxylate + ADP + H+ + phosphate  (cytosol)
   Genes: 1182737.3.1174_9.peg

11. phosphoribosylaminoimidazolesuccinocarboxamide synthase, EC 6.3.2.6
   5-amino-1-(5-phospho-D-ribosyl)imidazole-4-carboxylate + L-aspartate + ATP => (S)-2-[5-Amino-1-(5-phospho-D-ribosyl)imidazole-4-carboxamido]succinate + ADP + H+ + phosphate  (cytosol)
   Genes: 1182737.3.3422_10.peg

12. GAR transformylase-T, EC 2.1.2.-
   ATP + Formate + N1-(5-Phospho-D-ribosyl)glycinamide => ADP + N2-Formyl-N1-(5-phospho-D-ribosyl)glycinamide + H+ + phosphate  (cytosol)
   Genes: WP_000173461.1 or A31O_RS12235

13. Insosine Kinase, EC 2.7.1.73
   ATP + Inosine => ADP + H+ + IMP  (cytosol)
   Genes: A31O_RS19510

Genes: WP_000423742.1, A31O_RS16175, 1182737.3.5111_12.peg, 1182737.3.1174_9.peg, 1182737.3.2668_4.peg, 1182737.3.3446_3.peg, WP_000173461.1, A31O_RS12235, 1182737.3.3283.peg, A31O_RS19510, 1182737.3.5110.peg, 1182737.3.3445_8.peg, 1182737.3.3422_10.peg, 1182737.3.3513_5_6.peg

Subsystem: Purine synthesis